Phenylalanine metabolism in Streptococcus mutans
Subsystem of 1309.182 (emmamglass/ProbioticsAndWomensHealth), a genome-scale metabolic model of Streptococcus mutans. It holds 11 reactions and 19 genes.
The model file names no subsystems; reactions are grouped by the subsystem or pathway that their identifiers have in BiGG, VMH, KEGG or MetaCyc, so a group may be only a fragment of its pathway.
Gene identifiers with a prefix, such as lgy:T479_05830, appear to be sequence matches in KEGG and can belong to other species.

1. 3-Hydroxyadipyl-Coa Dehydrogenase, EC 1.1.1.157, 1.1.1.35
   (3S)-3-Hydroxyadipyl-CoA + NAD ⇌ 3-Oxoadipyl-CoA + NADH + H+  (cytosol)
   Genes: lgy:T479_05830

2. 2-oxopent-4-enoate hydratase, EC 4.2.1.80
   Oxopent-4-enoate + H2O ⇌ 4-Hydroxy-2-oxovalerate  (cytosol)
   Genes: ebw:BWG_0239

3. Phenylalanine Transaminase, EC 2.6.1.1, 2.6.1.5, 2.6.1.57
   L-Glutamate + Phenylpyruvate ⇌ 2-Oxoglutarate + L-Phenylalanine  (cytosol)
   Genes: nid:NPIRD3C_1728 or mdv:C5Q96_00430 or smu:SMU_1273

4. Caffeoyl-CoA O-methyltransferase, EC 2.1.1.104
   Caffeoyl-CoA + S-Adenosyl-L-methionine ⇌ Feruloyl-CoA + S-Adenosyl-homocysteine + H+  (cytosol)
   Genes: fnu:FN0314

5. 2,3-Dehydroadipyl-Coa Hydratase, EC 4.2.1.17
   (3S)-3-Hydroxyadipyl-CoA ⇌ 5-Carboxy-2-pentenoyl-CoA + H2O  (cytosol)
   Genes: dex:HWD60_13890

6. 2-phenylacetamide amidohydrolase, EC 3.5.1.4
   2-Phenylacetamide + H2O + H+ ⇌ NH3 + PACT  (cytosol)
   Genes: smut:SMUGS5_05405 or lagg:B0E33_10030 or vei:Veis_0353 or fbt:D770_25305

7. Phenylacetate-Coa Ligase, EC 6.2.1.30
   PACT + ATP + CoA → Phenylacetyl-CoA + PPi + AMP + 2 H+  (cytosol)
   Genes: dov:DSCO28_35770 or dba:Dbac_1405 or dalk:DSCA_28400 or dwd:DSCW_47150

8. Phenylacetyl-Coa:Oxygen Oxidoreductase (1,2-Epoxidizing), EC 1.14.13.149
   NADPH + O2 + H+ + Phenylacetyl-CoA → 2-(1,2-Epoxy-1,2-dihydrophenyl)acetyl-CoA + H2O + NADP  (cytosol)
   Genes: anx:ACH33_08155

9. R09840, EC 3.1.2.-
   H2O + Phenylacetyl-CoA → 2-phenylacetate + CoA + H+  (cytosol)
   Genes: aarg:Aargi30884_27200

10. Acetaldehyde Dehydrogenase (Acetylating), EC 1.2.1.10
   NAD + CoA + Acetaldehyde ⇌ NADH + Acetyl-CoA + H+  (cytosol)
   Genes: smc:SmuNN2025_0126

11. N-Benzoylglycine amidohydrolase, EC 3.5.1.32
   Hippurate + H2O ⇌ Glycine + Benzoate  (cytosol)
   Genes: atu:Atu2732

Genes: lgy:T479_05830, ebw:BWG_0239, nid:NPIRD3C_1728, mdv:C5Q96_00430, smu:SMU_1273, dov:DSCO28_35770, dba:Dbac_1405, dalk:DSCA_28400, dwd:DSCW_47150, fnu:FN0314, dex:HWD60_13890, anx:ACH33_08155, smut:SMUGS5_05405, lagg:B0E33_10030, vei:Veis_0353, fbt:D770_25305, smc:SmuNN2025_0126, atu:Atu2732, aarg:Aargi30884_27200